155615.5 (emmamglass/PATHGENN): Pentose phosphate pathway
Organism: Fusobacterium nucleatum
10 reactions and 11 genes.
The model file names no subsystems; reactions are grouped by the subsystem or pathway that their identifiers have in BiGG, VMH, KEGG or MetaCyc, so a group may be only a fragment of its pathway.
Identifiers like fnc:HMPREF0946_00100 are KEGG genes, often of other species, which seem to stand in for this genome's matching genes.

reaction | equation | compartment | EC | gene rule | PMID
Phosphoglucomutase | Ribose 1-phosphate <=> alpha-D-Ribose 5-phosphate | cytosol | 5.4.2.2, 5.4.2.7 | fnc:HMPREF0946_00100 or scou:SCORR_v1c07590 | -
Transketolase | D-Xylulose5-phosphate + alpha-D-Ribose 5-phosphate <=> Sedoheptulose7-phosphate + Glyceraldehyde3-phosphate | cytosol | 2.2.1.1 | fnc:HMPREF0946_01022 or fnt:HMPREF0405_00325 | -
D-Fructose 6-phosphate:D-glyceraldehyde-3-phosphate glycolaldehyde transferase | D-Xylulose5-phosphate + D-Erythrose4-phosphate <=> Glyceraldehyde3-phosphate + 6-O-phosphonato-beta-D-fructofuranose | cytosol | 2.2.1.1 | fnc:HMPREF0946_01022 or fnt:HMPREF0405_00325 | -
Phosphogluconate Dehydrogenase (Decarboxylating) | 6-Phospho-D-gluconate + NADP <=> NADPH + CO2 + D-Ribulose5-phosphate | cytosol | 1.1.1.351, 1.1.1.44 | snu:SPNA45_01674 | -
5-phosphoribose isomerase | ribose-5-phosphate <=> D-Ribulose5-phosphate | cytosol | 5.3.1.6 | fnt:HMPREF0405_01351 or pcay:FRD00_24375 | -
Erythrose-4-Phosphate Epimerase | D-Ribulose5-phosphate <=> D-Xylulose5-phosphate | cytosol | 5.1.3.1 | fnc:HMPREF0946_00167 | -
ATP:2-dehydro-3-deoxy-D-gluconate 6-phosphotransferase | 2-keto-3-deoxygluconate + ATP <=> 2-Dehydro-3-deoxy-D-galactonate 6-phosphate + ADP + H+ | cytosol | 2.7.1.45 | llp:GH975_03455 | -
Ribokinase | D-Ribose + ATP <=> ADP + H+ + ribose-5-phosphate | cytosol | 2.7.1.15 | bpro:PMF13cell1_03371 | -
5-phosphoribose pyrophosphorylase | ATP + ribose-5-phosphate <=> AMP + H+ + PRPP | cytosol | 2.7.6.1 | fnc:HMPREF0946_02090 | -
Deoxyribokinase | deoxyribose-5-phosphate + ADP + H+ <=> Thyminose + ATP | cytosol | 2.7.1.15 | bpro:PMF13cell1_03371 | -

Genes: fnt:HMPREF0405_01351, pcay:FRD00_24375, fnc:HMPREF0946_00100, scou:SCORR_v1c07590, fnc:HMPREF0946_02090, snu:SPNA45_01674, llp:GH975_03455, fnc:HMPREF0946_01022, fnt:HMPREF0405_00325, bpro:PMF13cell1_03371, fnc:HMPREF0946_00167